A KEGG organism pathway
Organism: Nitrosospira sp. NRS527 (Prokaryotes > Bacteria > Betaproteobacteria > Nitrosospira)
Derived from the reference map by orthology, which does not show that the pathway is active here.

[Reaction sequence 1]
1. ADP => dADP. dADP + Thioredoxin disulfide + H2O <=> Thioredoxin + ADP (R02017, EC 1.17.4.1). Catalysed by ribonucleoside-diphosphate reductase alpha chain: NNRS527_02678; ribonucleoside-diphosphate reductase beta chain: NNRS527_02679.
2. dADP <=> dATP. ATP + dADP <=> ADP + dATP (R01137, EC 2.7.4.6). Catalysed by nucleoside-diphosphate kinase: NNRS527_02540.
3. New starting compound: GDP => dGDP. dGDP + Thioredoxin disulfide + H2O <=> GDP + Thioredoxin (R02019, EC 1.17.4.1). Catalysed by ribonucleoside-diphosphate reductase alpha chain: NNRS527_02678; ribonucleoside-diphosphate reductase beta chain: NNRS527_02679.
4. dGDP <=> dGTP. ATP + dGDP <=> ADP + dGTP (R01857, EC 2.7.4.6). Catalysed by nucleoside-diphosphate kinase: NNRS527_02540.
5. New starting compound: CDP => dCDP. dCDP + Thioredoxin disulfide + H2O <=> Thioredoxin + CDP (R02024, EC 1.17.4.1). Catalysed by ribonucleoside-diphosphate reductase alpha chain: NNRS527_02678; ribonucleoside-diphosphate reductase beta chain: NNRS527_02679.
6. dCDP <=> dCTP. ATP + dCDP <=> ADP + dCTP (R02326, EC 2.7.4.6). Catalysed by nucleoside-diphosphate kinase: NNRS527_02540.
7. New starting compound: UDP <=> dUDP. dUDP + Thioredoxin disulfide + H2O <=> Thioredoxin + UDP (R02018, EC 1.17.4.1). Catalysed by ribonucleoside-diphosphate reductase alpha chain: NNRS527_02678; ribonucleoside-diphosphate reductase beta chain: NNRS527_02679.
8. dUDP <=> dUTP. ATP + dUDP <=> ADP + dUTP (R02331, EC 2.7.4.6). Catalysed by nucleoside-diphosphate kinase: NNRS527_02540.

[Reaction sequence 2]
1. UDP <=> dUDP. Reaction R02018 (NNRS527_02678, NNRS527_02679), as in step 7 of reaction sequence 1.
2. dUDP <=> dUTP. Reaction R02331 (NNRS527_02540), as in step 8 of reaction sequence 1.
3. dUTP => dUMP. dUTP + H2O <=> dUMP + Diphosphate (R02100, EC 3.6.1.23). Catalysed by dUTP diphosphatase: NNRS527_02293.
4. dUMP => dTMP. dUMP + 5,10-Methylenetetrahydrofolate <=> Dihydrofolate + dTMP (R02101, EC 2.1.1.45). Catalysed by thymidylate synthase: NNRS527_02146.
5. dTMP => dTDP. ATP + dTMP <=> ADP + dTDP (R02094, EC 2.7.4.9). Catalysed by dTMP kinase: NNRS527_01391.
6. dTDP <=> dTTP. ATP + dTDP <=> ADP + dTTP (R02093, EC 2.7.4.6). Catalysed by nucleoside-diphosphate kinase: NNRS527_02540.

[Reaction sequence 3]
1. IMP => Xanthosine 5'-phosphate. IMP + NAD+ + H2O <=> Xanthosine 5'-phosphate + NADH + H+ (R01130, EC 1.1.1.205). Catalysed by IMP dehydrogenase: NNRS527_01246.
2. Xanthosine 5'-phosphate => GMP. ATP + Xanthosine 5'-phosphate + Ammonia <=> AMP + Diphosphate + GMP (R01230, EC 6.3.5.2). Catalysed by GMP synthase (glutamine-hydrolysing): NNRS527_01245. Alternatively: ATP + Xanthosine 5'-phosphate + L-Glutamine + H2O <=> AMP + Diphosphate + GMP + L-Glutamate (R01231, EC 6.3.5.2). Catalysed by GMP synthase (glutamine-hydrolysing): NNRS527_01245.
3. GMP <=> GDP. ATP + GMP <=> ADP + GDP (R00332, EC 2.7.4.8). Catalysed by guanylate kinase: NNRS527_00082.
4. GDP <=> GTP. ATP + GDP <=> ADP + GTP (R00330, EC 2.7.4.6). Catalysed by nucleoside-diphosphate kinase: NNRS527_02540.

[Reaction sequence 4]
1. UMP <=> UDP. ATP + UMP <=> ADP + UDP (R00158, EC 2.7.4.22). Catalysed by uridylate kinase: NNRS527_00664.
2. UDP <=> UTP. ATP + UDP <=> ADP + UTP (R00156, EC 2.7.4.6). Catalysed by nucleoside-diphosphate kinase: NNRS527_02540.
3. UTP => CTP. ATP + UTP + Ammonia <=> ADP + Orthophosphate + CTP (R00571, EC 6.3.4.2). Catalysed by CTP synthase: NNRS527_01271. Alternatively: ATP + UTP + L-Glutamine + H2O <=> ADP + Orthophosphate + CTP + L-Glutamate (R00573, EC 6.3.4.2). Catalysed by CTP synthase: NNRS527_01271.
4. CTP <=> CDP. ATP + CDP <=> ADP + CTP (R00570, EC 2.7.4.6). Catalysed by nucleoside-diphosphate kinase: NNRS527_02540.

[Reaction sequence 5]
1. IMP => N6-(1,2-Dicarboxyethyl)-AMP. GTP + IMP + L-Aspartate <=> GDP + Orthophosphate + N6-(1,2-Dicarboxyethyl)-AMP (R01135, EC 6.3.4.4). Catalysed by adenylosuccinate synthase: NNRS527_00397.
2. N6-(1,2-Dicarboxyethyl)-AMP => AMP. N6-(1,2-Dicarboxyethyl)-AMP <=> Fumarate + AMP (R01083, EC 4.3.2.2). Catalysed by adenylosuccinate lyase: NNRS527_02395.
3. AMP <=> ADP. ATP + AMP <=> 2 ADP (R00127, EC 2.7.4.3). Catalysed by adenylate kinase: NNRS527_00758.
4. ADP <=> ATP. ATP + NDP <=> ADP + Nucleoside triphosphate (R00331, EC 2.7.4.6). Catalysed by nucleoside-diphosphate kinase: NNRS527_02540.

[Reaction sequence 6 (genes listed for only part of it)]
1. AMP => IMP. Reaction R00181. No gene is listed for this step.
2. IMP => Inosine. IMP + H2O <=> Inosine + Orthophosphate (R01126, EC 3.1.3.5). Catalysed by 5'/3'-nucleotidase: NNRS527_00472.
3. From the substrate of step 1: AMP => Adenosine. AMP + H2O <=> Adenosine + Orthophosphate (R00183, EC 3.1.3.5). Catalysed by 5'/3'-nucleotidase: NNRS527_00472.
4. Adenosine => Inosine. Adenosine + H2O <=> Inosine + Ammonia (R01560, EC 3.5.4.4). Catalysed by purine-nucleoside/S-methyl-5'-thioadenosine phosphorylase / adenosine deaminase: NNRS527_02169.
5. Inosine <=> Hypoxanthine. Inosine + Orthophosphate <=> Hypoxanthine + alpha-D-Ribose 1-phosphate (R01863, EC 2.4.2.1). Catalysed by purine-nucleoside/S-methyl-5'-thioadenosine phosphorylase / adenosine deaminase: NNRS527_02169.
6. Hypoxanthine => Xanthine. Reaction R01768 or R01769. No gene is listed for this step.
7. Xanthine => Urate. Reaction R02103 or R02107. No gene is listed for this step.

[Reaction sequence 7 (genes listed for only part of it)]
1. GMP => Guanosine. GMP + H2O <=> Guanosine + Orthophosphate (R01227, EC 3.1.3.5). Catalysed by 5'/3'-nucleotidase: NNRS527_00472.
2. Guanosine <=> Guanine. Guanosine + Orthophosphate <=> Guanine + alpha-D-Ribose 1-phosphate (R02147, EC 2.4.2.1). Catalysed by purine-nucleoside/S-methyl-5'-thioadenosine phosphorylase / adenosine deaminase: NNRS527_02169.
3. Guanine => Xanthine. Guanine + H2O <=> Xanthine + Ammonia (R01676, EC 3.5.4.3). Catalysed by guanine deaminase: NNRS527_01897.
4. Xanthine => Urate. Reaction R02103 or R02107. No gene is listed for this step.

[Further reactions]
Adenine <=> AMP. AMP + Diphosphate <=> Adenine + 5-Phospho-alpha-D-ribose 1-diphosphate (R00190, EC 2.4.2.7). Catalysed by adenine phosphoribosyltransferase: NNRS527_00981.
Hypoxanthine => IMP. IMP + Diphosphate <=> Hypoxanthine + 5-Phospho-alpha-D-ribose 1-diphosphate (R01132, EC 2.4.2.8). Catalysed by hypoxanthine phosphoribosyltransferase: NNRS527_00655.
dGTP => Deoxyguanosine. dGTP + H2O <=> Deoxyguanosine + Triphosphate (R01856, EC 3.1.5.1). Catalysed by dGTPase: NNRS527_00710, NNRS527_00907.
dGMP => Deoxyguanosine. dGMP + H2O <=> Deoxyguanosine + Orthophosphate (R01968, EC 3.1.3.5). Catalysed by 5'/3'-nucleotidase: NNRS527_00472.
Guanine => GMP. GMP + Diphosphate <=> Guanine + 5-Phospho-alpha-D-ribose 1-diphosphate (R01229, EC 2.4.2.8). Catalysed by hypoxanthine phosphoribosyltransferase: NNRS527_00655.
dGMP <=> dGDP. ATP + dGMP <=> ADP + dGDP (R02090, EC 2.7.4.8). Catalysed by guanylate kinase: NNRS527_00082.
Uracil => UMP. UMP + Diphosphate <=> Uracil + 5-Phospho-alpha-D-ribose 1-diphosphate (R00966, EC 2.4.2.9). Catalysed by pyrimidine operon attenuation protein / uracil phosphoribosyltransferase: NNRS527_02692.
UMP => Uridine. UMP + H2O <=> Uridine + Orthophosphate (R00963, EC 3.1.3.5). Catalysed by 5'/3'-nucleotidase: NNRS527_00472.
CMP => Cytidine. CMP + H2O <=> Cytidine + Orthophosphate (R00511, EC 3.1.3.5). Catalysed by 5'/3'-nucleotidase: NNRS527_00472.
CMP <=> CDP. ATP + CMP <=> ADP + CDP (R00512, EC 2.7.4.25). Catalysed by CMP/dCMP kinase: NNRS527_02217.
dUMP => dUDP. ATP + dUMP <=> ADP + dUDP (R02098, EC 2.7.4.9). Catalysed by dTMP kinase: NNRS527_01391.
dUMP => Deoxyuridine. dUMP + H2O <=> Deoxyuridine + Orthophosphate (R02102, EC 3.1.3.5). Catalysed by 5'/3'-nucleotidase: NNRS527_00472.
dCMP => Deoxycytidine. dCMP + H2O <=> Deoxycytidine + Orthophosphate (R01664, EC 3.1.3.5). Catalysed by 5'/3'-nucleotidase: NNRS527_00472.
dCMP <=> dCDP. ATP + dCMP <=> ADP + dCDP (R01665, EC 2.7.4.25). Catalysed by CMP/dCMP kinase: NNRS527_02217.
dCTP => dUTP. dCTP + H2O <=> dUTP + Ammonia (R02325, EC 3.5.4.13). Catalysed by dCTP deaminase: NNRS527_02149.
dTMP => Thymidine. dTMP + H2O <=> Thymidine + Orthophosphate (R01569, EC 3.1.3.5). Catalysed by 5'/3'-nucleotidase: NNRS527_00472.
dTTP => dTMP. dTTP + H2O <=> dTMP + Diphosphate (R11323, EC 3.6.1.-). Catalysed by nucleoside triphosphate pyrophosphatase: NNRS527_00310.
Adenosine <=> AMP. ATP + Adenosine <=> ADP + AMP (R00185, EC 2.7.1.20). Catalysed by adenosine kinase: NNRS527_00181.
Adenosine <=> Adenine. Adenosine + Orthophosphate <=> Adenine + alpha-D-Ribose 1-phosphate (R01561, EC 2.4.2.1). Catalysed by purine-nucleoside/S-methyl-5'-thioadenosine phosphorylase / adenosine deaminase: NNRS527_02169.
Xanthine => Xanthosine 5'-phosphate. Xanthosine 5'-phosphate + Diphosphate <=> Xanthine + 5-Phospho-alpha-D-ribose 1-diphosphate (R02142, EC 2.4.2.8). Catalysed by hypoxanthine phosphoribosyltransferase: NNRS527_00655.
Xanthosine 5'-phosphate => Xanthosine. Xanthosine 5'-phosphate + H2O <=> Xanthosine + Orthophosphate (R02719, EC 3.1.3.5). Catalysed by 5'/3'-nucleotidase: NNRS527_00472.
UTP => UMP. UTP + H2O <=> UMP + Diphosphate (R00662, EC 3.6.1.-). Catalysed by nucleoside triphosphate pyrophosphatase: NNRS527_00310.
CTP => CMP. CTP + H2O <=> CMP + Diphosphate (R00515, EC 3.6.1.-). Catalysed by nucleoside triphosphate pyrophosphatase: NNRS527_00310.
XTP => Xanthosine 5'-phosphate. XTP + H2O <=> Xanthosine 5'-phosphate + Diphosphate (R02720, EC 3.6.1.66). Catalysed by XTP/dITP diphosphohydrolase: NNRS527_00074.
dIDP <=> dITP. ATP + dIDP <=> ADP + dITP (R03530, EC 2.7.4.6). Catalysed by nucleoside-diphosphate kinase: NNRS527_02540.
dITP => 2'-Deoxyinosine 5'-phosphate. dITP + H2O <=> 2'-Deoxyinosine 5'-phosphate + Diphosphate (R03531, EC 3.6.1.66). Catalysed by XTP/dITP diphosphohydrolase: NNRS527_00074.
2'-Deoxyinosine 5'-phosphate => Deoxyinosine. 2'-Deoxyinosine 5'-phosphate + H2O <=> Deoxyinosine + Orthophosphate (R12958, EC 3.1.3.5). Catalysed by 5'/3'-nucleotidase: NNRS527_00472.
IDP <=> ITP. ATP + IDP <=> ADP + ITP (R00722, EC 2.7.4.6). Catalysed by nucleoside-diphosphate kinase: NNRS527_02540.
dAMP <=> dADP. ATP + dAMP <=> ADP + dADP (R01547, EC 2.7.4.3). Catalysed by adenylate kinase: NNRS527_00758.
dAMP => Deoxyadenosine. dAMP + H2O <=> Deoxyadenosine + Orthophosphate (R02088, EC 3.1.3.5). Catalysed by 5'/3'-nucleotidase: NNRS527_00472.

The pathway described above: Nucleotide metabolism - Nitrosospira sp. NRS527
KEGG pathway niz01232
Class: Pathway map

[Modules complete in this genome]
Adenine ribonucleotide biosynthesis, IMP => ADP,ATP (M00049)
Guanine ribonucleotide biosynthesis, IMP => GDP,GTP (M00050)
Pyrimidine ribonucleotide biosynthesis, UMP => UDP/UTP,CDP/CTP (M00052)
Deoxyribonucleotide biosynthesis, ADP/GDP/CDP/UDP => dATP/dGTP/dCTP/dUTP (M00053)
Pyrimidine deoxyribonucleotide biosynthesis, UDP => dTTP (M00938)
